# Arginine biosynthesis - Stenotrophomonas maltophilia R551-3
KEGG pathway smt00220
Organism: Stenotrophomonas maltophilia R551-3 (Prokaryotes > Bacteria > other Gammaproteobacteria > Stenotrophomonas)
The steps and any description are KEGG's general ones. This genome's genes are matched to them by orthology.
Class: Metabolism > Amino acid metabolism

Arginine biosynthesis, glutamate => acetylcitrulline => arginine (module M00845, complete in this genome)
1. L-Glutamate => N-Acetyl-L-glutamate. Acetyl-CoA + L-Glutamate <=> CoA + N-Acetyl-L-glutamate (R00259, EC 2.3.1.1). Catalysed by bifunctional N-acetylglutamate synthase/kinase: Smal_2726.
2. N-Acetyl-L-glutamate => N-Acetyl-L-glutamate 5-phosphate. ATP + N-Acetyl-L-glutamate <=> ADP + N-Acetyl-L-glutamate 5-phosphate (R02649, EC 2.7.2.8). Catalysed by bifunctional N-acetylglutamate synthase/kinase: Smal_2726.
3. N-Acetyl-L-glutamate 5-phosphate => N-Acetyl-L-glutamate 5-semialdehyde. N-Acetyl-L-glutamate 5-semialdehyde + Orthophosphate + NADP+ <=> N-Acetyl-L-glutamate 5-phosphate + NADPH + H+ (R03443, EC 1.2.1.38). Catalysed by N-acetyl-gamma-glutamyl-phosphate reductase: Smal_2724.
4. N-Acetyl-L-glutamate 5-semialdehyde => N-Acetylornithine. N-Acetylornithine + 2-Oxoglutarate <=> N-Acetyl-L-glutamate 5-semialdehyde + L-Glutamate (R02283, EC 2.6.1.11). Catalysed by acetylornithine/N-succinyldiaminopimelate aminotransferase: Smal_3291.
5. N-Acetylornithine + Carbamoyl phosphate => N-Acetyl-L-citrulline. Carbamoyl phosphate + N-Acetylornithine <=> Orthophosphate + N-Acetyl-L-citrulline (R07245, EC 2.1.3.9). Catalysed by N-acetylornithine carbamoyltransferase: Smal_2729.
6. N-Acetyl-L-citrulline => L-Citrulline. N-Acetyl-L-citrulline + H2O <=> Acetate + L-Citrulline (R09107, EC 3.5.1.16). Catalysed by acetylornithine deacetylase: Smal_2727.
7. L-Citrulline + L-Aspartate => N-(L-Arginino)succinate. ATP + L-Citrulline + L-Aspartate <=> AMP + Diphosphate + N-(L-Arginino)succinate (R01954, EC 6.3.4.5). Catalysed by argininosuccinate synthase: Smal_2728.
8. N-(L-Arginino)succinate => L-Arginine + Fumarate. N-(L-Arginino)succinate <=> Fumarate + L-Arginine (R01086, EC 4.3.2.1). Catalysed by argininosuccinate lyase: Smal_2723.

Ornithine-ammonia cycle (module M00978, partly present)
1. Ammonia => L-Glutamine. ATP + L-Glutamate + Ammonia <=> ADP + Orthophosphate + L-Glutamine (R00253, EC 6.3.1.2). Catalysed by glutamine synthetase: Smal_0109, Smal_1340.
2. L-Glutamine => Carbamoyl phosphate. 2 ATP + L-Glutamine + HCO3- + H2O <=> 2 ADP + Orthophosphate + L-Glutamate + Carbamoyl phosphate (R00575, EC 6.3.5.5). Catalysed by carbamoyl-phosphate synthase large subunit: Smal_1812; carbamoyl-phosphate synthase small subunit: Smal_1811.
3. Carbamoyl phosphate => L-Citrulline. Reaction R01398. No gene is listed for this step.
4. L-Citrulline => N-(L-Arginino)succinate. Reaction R01954 (Smal_2728), as in step 7 of module M00845.
5. N-(L-Arginino)succinate => L-Arginine. Reaction R01086 (Smal_2723), as in step 8 of module M00845.
6. L-Arginine => CO2 + Ammonia. Reaction R13308. No gene is listed for this step.

Further reactions
- N-Acetylornithine => L-Ornithine. N-Acetylornithine + H2O <=> Acetate + L-Ornithine (R00669, EC 3.5.1.16). Catalysed by acetylornithine deacetylase: Smal_2727.
- L-Arginine => L-Ornithine + Urea. L-Arginine + H2O <=> L-Ornithine + Urea (R00551, EC 3.5.3.1). Catalysed by arginase: Smal_0238.
- L-Glutamate <=> Ammonia. L-Glutamate + NAD+ + H2O <=> 2-Oxoglutarate + Ammonia + NADH + H+ (R00243, EC 1.4.1.2). Catalysed by glutamate dehydrogenase: Smal_2605.
- L-Glutamine => Ammonia. L-Glutamine + H2O <=> L-Glutamate + Ammonia (R00256, EC 6.3.5.5). Catalysed by carbamoyl-phosphate synthase large subunit: Smal_1812; carbamoyl-phosphate synthase small subunit: Smal_1811.
- 2-Oxoglutarate => L-Glutamate. L-Alanine + 2-Oxoglutarate <=> Pyruvate + L-Glutamate (R00258, EC 2.6.1.2). Catalysed by alanine-synthesizing transaminase: Smal_3366.

Modules complete in this genome
- Ornithine biosynthesis, glutamate => ornithine (M00028)
- Arginine biosynthesis, glutamate => acetylcitrulline => arginine (M00845)
